Propanoate metabolism in Escherichia coli 99 1762
Subsystem of AGORA2 Escherichia coli 99 1762, a genome-scale metabolic model of Escherichia coli 99 1762, version 2.01. It holds 18 reactions and 32 genes.

reaction | equation | compartment | EC | gene rule | PMID
2HBO: 2-Hydroxybutyrate:NAD+ Oxidoreductase | 2-Hydroxybutyrate + NAD+ <=> 2-Oxobutanoate + H+ + NADH | cytosol | 1.1.1.27 | BC32_RS03770 | -
OBTFL: 2-Oxobutanoate formate lyase | 2-Oxobutanoate + CoA => Formate + Propanoyl-CoA | cytosol | 2.3.1.54 | (BC32_RS05620 or BC32_RS00095) or BC32_RS05620 | -
MCITS: 2-Methylcitrate Synthase | H2O + Oxaloacetate + Propanoyl-CoA => 2-methylcitrate(3-) + CoA + H+ | cytosol | 2.3.3.5 | (BC32_RS21225 or WP_001285914.1) or BC32_RS01515 | -
MCITD: 2-methylcitrate dehydratase | 2-methylcitrate(3-) => (Z)-but-2-ene-1,2,3-tricarboxylate + H2O | cytosol | 4.2.1.79 | WP_001275870.1 or BC32_RS21220 | -
MICITD: 2-methylisocitrate dehydratase | (Z)-but-2-ene-1,2,3-tricarboxylate + H2O => (2S,3R)-3-hydroxybutane-1,2,3-tricarboxylate | cytosol | 4.2.1.99 | - | -
MCITL2: methylisocitrate lyase | (2S,3R)-3-hydroxybutane-1,2,3-tricarboxylate <=> Pyruvate + Succinate | cytosol | 4.1.3.30 | WP_000052201.1 or BC32_RS21230 | -
MALCOAPYRCT: Malonyl CoA pyruvate carboxytransferase | Malonyl-CoA + Pyruvate <=> Acetyl-CoA + Oxaloacetate | cytosol | - | BC32_RS00270 | -
PYRCT: S 2 Methyl 3 oxopropanoyl CoA pyruvate carboxyltransferase | (S)-methylmalonyl-CoA(5-) + Pyruvate <=> Oxaloacetate + Propanoyl-CoA | cytosol | - | BC32_RS00270 | -
PPCOACAT: Propanoyl-CoA:acetyl-CoA C-acyltransferase | choloyl-CoA(4-) + Propanoyl-CoA <=> 3alpha,7alpha,12alpha-trihydroxy-24-oxo-5beta-cholestan-26-oyl-CoA(4-) + CoA | cytosol | - | WP_001303121.1 or BC32_RS21180 | -
PTA2: Phosphate acetyltransferase | phosphate + Propanoyl-CoA => CoA + Propanoyl phosphate | cytosol | 2.3.1.8 | WP_000086716.1 or WP_000582946.1 or BC32_RS09865 | -
PPAKr: Propionate kinase | ADP + Propanoyl phosphate <=> ATP + Propionate | cytosol | 2.7.2.1 | (BC32_RS05615 or BC32_RS09870 or WP_000095707.1) or (WP_001301837.1 or BC32_RS05615) or (WP_001301837.1 or BC32_RS05615) | -
ACCOAL: Acetate Coenzyme A Ligase (ADP-Forming) | ATP + CoA + Propionate => ADP + phosphate + Propanoyl-CoA | cytosol | 6.2.1.13 | (WP_000010271.1 or BC32_RS21215) and (BC32_RS01140 or WP_000078217.1) | -
ACS2: Acetyl Coenzyme A Synthase (Propionate) | ATP + CoA + Propionate => AMP + Propanoyl-CoA + Diphosphate | cytosol | 6.2.1.17 | WP_000010271.1 or BC32_RS21215 | -
3HPPD: 3-Hydroxypropionate Dehydrogenase | 3-hydroxypropionate + NAD+ <=> H+ + 3-oxopropanoate + NADH | cytosol | 1.1.1.59 | BC32_RS14185 | -
MMSAD5: 3-Oxopropanoate:NADP+ oxidoreductase (decarboxylating, CoA-acetylating) | CoA + 3-oxopropanoate + NADP+ <=> H+ + Malonyl-CoA + NADPH | cytosol | - | WP_000799956.1 or BC32_RS04370 | -
AACOAT: Acetoacetyl Coenzyme A:Acetate Coa-Transferase | Acetoacetate + ATP + CoA => Acetoacetyl-CoA + AMP + Diphosphate | cytosol | 6.2.1.16 | (BC32_RS12895 or WP_032102015.1) and unknown gene | -
BFAPT: ATP:branched-chain-fatty-acid 1-phosphotransferase | ATP + H+ + Isobutyrate, 2-Methylpropanoate <=> 2-Methylpropanoyl phosphate + ADP | cytosol | - | WP_001290322.1 | -
MMM2r: Methylmalonyl-CoA mutase | Succinyl-CoA <=> (R)-methylmalonyl-CoA(5-) | cytosol | 5.4.99.2 | WP_000064252.1 or BC32_RS06610 | -

Genes: BC32_RS03770, BC32_RS14185, BC32_RS12895, WP_032102015.1, WP_000010271.1, BC32_RS21215, BC32_RS01140, WP_000078217.1, WP_001290322.1, BC32_RS00270, WP_001275870.1, BC32_RS21220, WP_000052201.1, BC32_RS21230, BC32_RS21225, WP_001285914.1, BC32_RS01515, WP_000064252.1, BC32_RS06610, WP_000799956.1, BC32_RS04370, BC32_RS05620, BC32_RS00095, BC32_RS05615, BC32_RS09870, WP_000095707.1, WP_001301837.1, WP_001303121.1, BC32_RS21180, WP_000086716.1, WP_000582946.1, BC32_RS09865